De Novo Triacylglycerol Biosynthesis TG(14:0/20:4(5Z,8Z,11Z,14Z)/24:0) (SMP0016659, PW017534)

Organism: Homo sapiens
Category: Metabolic

Summary
A triglyceride (TG, triacylglycerol, TAG, or triacylglyceride) is an ester derived from glycerol and three fatty acids. Triglycerides are the main constituents of body fat in humans and other animals, as well as vegetable fat. They are also present in the blood to enable the bidirectional transference of adipose fat and blood glucose from the liver, and are a major component of human skin oils. (Wikipedia) De novo biosynthesis of triglycerides is also known as the phosphatidic acid pathway, and it is mainly associated with the liver and adipose tissue. All membrane-localized enzymes are coloured dark green in the image. First, dihydroxyacetone phosphate (or glycerone phosphate) from glycolysis is used by the cytosolic enzyme glycerol-3-phosphate dehydrogenase [NAD(+)] to synthesize sn-glycerol 3-phosphate. Second, the mitochondrial outer membrane enzyme glycerol-3-phosphate acyltransferase esterifies an acyl-group to the sn-1 position of sn-glycerol 3-phosphate to form 1-acyl-sn-glycerol 3-phosphate (lysophosphatidic acid or LPA). The next three steps are localized to the endoplasmic reticulum membrane. The enzyme 1-acyl-sn-glycerol-3-phosphate acyltransferase converts LPA into phosphatidic acid (1,2-diacyl-sn-glycerol 3-phosphate) by esterifying an acyl-group to the sn-2 position of the glycerol backbone. Next, magnesium-dependent phosphatidate phosphatase catalyzes the conversion of phosphatidic acid into diacylglycerol. Last, the enzyme diacylglycerol O-acyltransferase synthesizes triacylglycerol from diacylglycerol and a fatty acyl-CoA.

Proteins
Glycerol-3-phosphate acyltransferase 1, mitochondrial (GPAM, Q9HCL2); Glycerol-3-phosphate dehydrogenase [NAD(+)], cytoplasmic (GPD1, P21695); 1-acyl-sn-glycerol-3-phosphate acyltransferase alpha (AGPAT1, Q99943); Diacylglycerol O-acyltransferase 1 (DGAT1, O75907); Phosphatidate phosphatase LPIN1 (LPIN1, Q14693)

Metabolites
Arachidonyl-CoA; Coenzyme A; DG(14:0/20:4(5Z,8Z,11Z,14Z)/0:0); Dihydroxyacetone phosphate; Glycerol 3-phosphate; Hydrogen Ion; LPA(14:0/0:0); NAD; NADH; PA(14:0/20:4(5Z,8Z,11Z,14Z)); Phosphate; TG(14:0/20:4(5Z,8Z,11Z,14Z)/24:0); Tetracosanoyl-CoA; Tetradecanoyl-CoA; Water

Reactions and transport
1. NADH + Dihydroxyacetone phosphate + Hydrogen Ion => NAD + Glycerol 3-phosphate; catalyst: Glycerol-3-phosphate dehydrogenase [NAD(+)], cytoplasmic (GPD1)
2. Tetradecanoyl-CoA + Glycerol 3-phosphate => Coenzyme A + LPA(14:0/0:0); catalyst: Glycerol-3-phosphate acyltransferase 1, mitochondrial (GPAM)
3. Arachidonyl-CoA + LPA(14:0/0:0) => Coenzyme A + PA(14:0/20:4(5Z,8Z,11Z,14Z)); catalyst: 1-acyl-sn-glycerol-3-phosphate acyltransferase alpha (AGPAT1)
4. PA(14:0/20:4(5Z,8Z,11Z,14Z)) + Water => DG(14:0/20:4(5Z,8Z,11Z,14Z)/0:0) + Phosphate; catalyst: Phosphatidate phosphatase LPIN1 (LPIN1)
5. Tetracosanoyl-CoA + DG(14:0/20:4(5Z,8Z,11Z,14Z)/0:0) => Coenzyme A + TG(14:0/20:4(5Z,8Z,11Z,14Z)/24:0); catalyst: Diacylglycerol O-acyltransferase 1 (DGAT1)

Linked pathways
Glycolysis via Dihydroxyacetone phosphate

References
PMID 18238778, PMID 21873652, PMID 16214399, PMID 8944226, PMID 24549054, PMID 7772607, PMID 14702039, PMID 17974005